370_genome (pavan-kumar-s/community_modelling): L-isoleucine biosynthesis I (from threonine)
Organism: an organism or community that the file does not name
23 reactions and 7 genes.

- L-Serine -> Pyruvate + NH3 in the cytosol. L-serine ammonia-lyase (EC 4.3.1.17, 4.2.1.13), encoded by NODE_3_527812_528996.
- 2 Pyruvate + H+ -> CO2 + ALCTT in the cytosol. pyruvate:pyruvate acetaldehydetransferase (decarboxylating) (EC 2.2.1.6, 4.1.3.18), encoded by NODE_3_59300_61060.
- ALCTT + TPP <-> Pyruvate + 2-Hydroxyethyl-ThPP in the cytosol. 2-Acetolactate pyruvate-lyase (carboxylating) (EC 2.2.1.6, 4.1.3.18), encoded by NODE_3_59300_61060.
- Pyruvate + H+ + TPP -> CO2 + 2-Hydroxyethyl-ThPP in the cytosol. pyruvate:thiamin diphosphate acetaldehydetransferase (decarboxylating) (EC 2.2.1.6, 4.1.3.18), encoded by NODE_3_59300_61060.
- 2-Hydroxyethyl-ThPP + 2-Oxobutyrate <-> TPP + 2-Aceto-2-hydroxybutanoate in the cytosol. (S)-2-Aceto-2-hydroxybutanoate pyruvate-lyase (carboxylating) (EC 2.2.1.6, 4.1.3.18), encoded by NODE_3_59300_61060.
- TPP + (2S)-2-hydroxy-2-methyl-3-oxobutanoate <-> Pyruvate + 2-Hydroxyethyl-ThPP in the cytosol. (S)-2-Acetolactate pyruvate-lyase (carboxylating) (EC 2.2.1.6, 4.1.3.18), encoded by NODE_3_59300_61060.
- Pyruvate + H+ + 2-Oxobutyrate -> CO2 + 2-Aceto-2-hydroxybutanoate in the cytosol. pyruvate:2-oxobutanoate acetaldehydetransferase (decarboxylating) (EC 2.2.1.6, 4.1.3.18), encoded by NODE_3_59300_61060.
- 2-Aceto-2-hydroxybutanoate <-> (R)-3-Hydroxy-3-methyl-2-oxopentanoate in the cytosol. (S)-2-Aceto-2-hydroxybutanoate:NADP+ oxidoreductase (isomerizing) (EC 1.1.1.86, 1.1.1.89), encoded by NODE_3_315183_314134 or NODE_3_316664_315615.
- NADP + 2,3-Dihydroxy-3-methylvalerate <-> H+ + NADPH + (R)-3-Hydroxy-3-methyl-2-oxopentanoate in the cytosol. (R)-2,3-Dihydroxy-3-methylpentanoate:NADP+ oxidoreductase (isomerizing) (EC 1.1.1.86, 1.1.1.89), encoded by NODE_3_315183_314134 or NODE_3_316664_315615.
- H+ + NADPH + 2-Aceto-2-hydroxybutanoate <-> NADP + 2,3-Dihydroxy-3-methylvalerate in the cytosol. ketol-acid reductoisomerase (2-Acetolactate) (EC 1.1.1.86, 1.1.1.89), encoded by NODE_3_315183_314134 or NODE_3_316664_315615.
- 2,3-Dihydroxy-3-methylvalerate -> H2O + 3MOP in the cytosol. (R)-2,3-Dihydroxy-3-methylpentanoate hydro-lyase (EC 4.2.1.9), encoded by NODE_2_202872_201013.
- 2-Oxoglutarate + L-Isoleucine <-> L-Glutamate + 3MOP in the cytosol. L-Isoleucine:2-oxoglutarate aminotransferase (EC 2.6.1.42), encoded by NODE_1_553778_554845 or NODE_1_156009_157103.
- 2-Oxoglutarate + L-Leucine <-> L-Glutamate + 4MOP in the cytosol. L-Leucine:2-oxoglutarate aminotransferase (EC 2.6.1.42), encoded by NODE_1_553778_554845 or NODE_1_156009_157103.
- 2-Oxoglutarate + L-Valine <-> L-Glutamate + 3-Methyl-2-oxobutanoate in the cytosol. L-Valine:2-oxoglutarate aminotransferase (EC 2.6.1.42), encoded by NODE_1_553778_554845 or NODE_1_156009_157103.
- 2,3-Dihydroxy-3-methylvalerate -> H2O + (R)-2-Oxo-3-methylpentanoate in the cytosol. dihydroxy-acid dehydratase (2,3-dihydroxy-3-methylpentanoate) (EC 4.2.1.9), encoded by NODE_2_202872_201013.
- 2 Pyruvate + H+ -> CO2 + (2S)-2-hydroxy-2-methyl-3-oxobutanoate in the cytosol. pyruvate:pyruvate acetaldehydetransferase (decarboxylating) (EC 2.2.1.6, 4.1.3.18), encoded by NODE_3_59300_61060.
- NADP + (2R)-2,3-dihydroxy-3-methylbutanoate <-> H+ + NADPH + (2S)-2-hydroxy-2-methyl-3-oxobutanoate in the cytosol. (R)-2,3-Dihydroxy-3-methylbutanoate:NADP+ oxidoreductase (isomerizing) (EC 1.1.1.86, 1.1.1.89), encoded by NODE_3_315183_314134 or NODE_3_316664_315615.
- (2S)-2-hydroxy-2-methyl-3-oxobutanoate <-> 2-Oxo-3-hydroxyisovalerate in the cytosol. (S)-2-Acetolactate methylmutase (EC 1.1.1.86, 1.1.1.89), encoded by NODE_3_315183_314134 or NODE_3_316664_315615.
- NADP + 2,3-Dihydroxy-isovalerate <-> H+ + NADPH + 2-Oxo-3-hydroxyisovalerate in the cytosol. (R)-2,3-Dihydroxy-3-methylbutanoate:NADP+ oxidoreductase (isomerizing) (EC 1.1.1.86, 1.1.1.89), encoded by NODE_3_315183_314134 or NODE_3_316664_315615.
- ALCTT + H+ + NADPH -> NADP + 2,3-Dihydroxy-isovalerate in the cytosol. 2,3-Dihydroxy-3-methylbutanoate:NADP+ oxidoreductase (isomerizing) (EC 1.1.1.86, 1.1.1.89), encoded by NODE_3_315183_314134 or NODE_3_316664_315615.
- 2,3-Dihydroxy-isovalerate -> H2O + 3-Methyl-2-oxobutanoate in the cytosol. 2,3-Dihydroxy-3-methylbutanoate hydro-lyase (EC 4.2.1.9), encoded by NODE_2_202872_201013.
- L-Threonine -> NH3 + 2-Oxobutyrate in the cytosol. L-threonine ammonia-lyase (2-oxobutanoate-forming) (EC 4.3.1.19, 4.2.1.16), encoded by NODE_3_527812_528996.
- (2R)-2,3-dihydroxy-3-methylbutanoate -> H2O + 3-Methyl-2-oxobutanoate in the cytosol. (R)-2,3-Dihydroxy-3-methylbutanoate hydro-lyase (EC 4.2.1.9), encoded by NODE_2_202872_201013.